Nucleotide salvage pathway in Parabacteroides johnsonii DSM 18315
Subsystem of AGORA2 Parabacteroides johnsonii DSM 18315, a genome-scale metabolic model of Parabacteroides johnsonii DSM 18315, version 2.01. It holds 3 reactions and 2 genes.
Reactions are grouped by the subsystem they have in other AGORA2 strains.

- Guanine + 5-Phospho-alpha-D-ribose 1-diphosphate => GMP + Diphosphate in the cytoplasm. Guanine Phosphoribosyltransferase (EC 2.4.2.22, 2.4.2.7, 2.4.2.8), encoded by 537006.5.peg.2464. Rhea 25427; KEGG R01229; MetaNetX MNXR100409.
- Hypoxanthine + 5-Phospho-alpha-D-ribose 1-diphosphate => IMP + Diphosphate in the cytoplasm. Hypoxanthine Phosphoribosyltransferase (Hypoxanthine) (EC 2.4.2.8), encoded by 537006.5.peg.2464. Rhea 17976; KEGG R01132; MetaNetX MNXR100752.
- 5-Phospho-alpha-D-ribose 1-diphosphate + uracil => Diphosphate + UMP in the cytoplasm. uracil phosphoribosyltransferase (EC 2.4.2.9), encoded by 537006.5.peg.912. KEGG R00966; MetaNetX MNXR105142.

Genes: 537006.5.peg.2464, 537006.5.peg.912